One subsystem of Path2Models BMID000000141133, a genome-scale metabolic model of Nitrosococcus halophilus (strain Nc4): 20 reactions and 40 genes.
The model assigns no subsystems; reactions are grouped by the KEGG pathway of their KEGG reaction, so a group may be only a fragment of its pathway. Arrows are two-way because the pipeline did not curate directions.

1. L-Glutamate:ammonia ligase (ADP-forming), EC 6.3.1.2
   H(+) + L-glutamine zwitterion + ADP + phosphate <-> NH4(+) + ATP + L-glutamate  (intracellular)
   Genes: Nhal_0551 or MetaCyc_GHH2_559_MONOMER

2. L-Glutamate:NADP+ oxidoreductase (transaminating), EC 1.4.1.13
   H(+) + 2-oxoglutarate + L-glutamine zwitterion + NADPH <-> NADP(+) + 2 L-glutamate  (intracellular)
   Genes: Nhal_3177 or Nhal_3178 or Nhal_0357 or Nhal_0405 or Nhal_2851 or Nhal_3183 or Nhal_3210 or Nhal_0701 or Nhal_2220 or Nhal_3222 or Nhal_3235

3. L-glutamate:NAD+ oxidoreductase (transaminating), EC 1.4.1.14
   H(+) + NADH(2-) + 2-oxoglutarate + L-glutamine zwitterion <-> NAD(+) + 2 L-glutamate  (intracellular)
   Genes: Nhal_3177 or Nhal_3178 or Nhal_0357 or Nhal_0405 or Nhal_2851 or Nhal_3183 or Nhal_3210 or Nhal_0701 or Nhal_2220 or Nhal_3222 or Nhal_3235

4. L-glutamate:NAD+ oxidoreductase (deaminating), EC 1.4.1.2, 1.4.1.3, 1.4.1.4
   H2O + NAD(+) + L-glutamate <-> H(+) + NADH(2-) + NH4(+) + 2-oxoglutarate  (intracellular)
   Genes: Nhal_0405 or Nhal_0357 or Nhal_2851 or Nhal_3177 or Nhal_3178 or Nhal_3183 or Nhal_3210 or MetaCyc_GHH2_409_MONOMER

5. L-Glutamate:NADP+ oxidoreductase (deaminating), EC 1.4.1.13, 1.4.1.2, 1.4.1.3, 1.4.1.4
   H2O + NADP(+) + L-glutamate <-> H(+) + NH4(+) + 2-oxoglutarate + NADPH  (intracellular)
   Genes: Nhal_0357 or Nhal_2851 or Nhal_0405 or Nhal_3177 or Nhal_3178 or Nhal_3183 or Nhal_3210 or MetaCyc_GHH2_361_MONOMER or MetaCyc_GHH2_3219_MONOMER

6. L-glutamate:ferredoxin oxidoreductase (transaminating), EC 1.4.7.1
   2 H(+) + 2 reduced ferredoxin + 2-oxoglutarate + L-glutamine zwitterion <-> 2 oxidized ferredoxin + 2 L-glutamate  (intracellular)
   Genes: MetaCyc_GHH2_96_MONOMER or MetaCyc_GHH2_3219_MONOMER

7. Nitrile aminohydrolase, EC 3.5.5.1, 3.5.5.2, 3.5.5.5, 3.5.5.7
   2 H2O + a nitrile <-> NH4(+) + fatty acid anion  (intracellular)
   Genes: Nhal_0547 or MetaCyc_GHH2_148_MONOMER or MetaCyc_GHH2_555_MONOMER or MetaCyc_GHH2_738_MONOMER or MetaCyc_GHH2_3820_MONOMER

8. ammonia,ubiquinol:oxygen oxidoreductase, EC 1.14.99.39
   H(+) + H2O + hydroxylamine + Ubiquinone <-> NH4(+) + dioxygen + Ubiquinol  (intracellular)
   Genes: Nhal_0675 or Nhal_0676 or Nhal_0677

9. Carbon-dioxide:ammonia ligase (ADP-forming,carbamate-phosphorylating), EC 6.3.4.16
   3 H(+) + carbamoyl phosphate(2-) + 2 ADP + phosphate <-> CO(2) + NH4(+) + H2O + 2 ATP  (intracellular)
   Genes: Nhal_1480 or MetaCyc_GHH2_3758_MONOMER or MetaCyc_GHH2_3759_MONOMER

10. carbonate hydro-lyase (carbon-dioxide-forming), EC 1.6.5.4, 4.2.1.1
   H(+) + bicarbonate <-> CO(2) + H2O  (intracellular)
   Genes: Nhal_2155 or Nhal_2320 or Nhal_3058 or MetaCyc_GHH2_2186_MONOMER or MetaCyc_GHH2_2352_MONOMER or MetaCyc_GHH2_3097_MONOMER

11. R09809, EC 1.7.1.14
   H2O + dinitrogen oxide <-> NH4(+) + nitric oxide  (intracellular)
   Genes: Nhal_1555 or Nhal_1556

12. nitric-oxide:ferricytochrome-c oxidoreductase, EC 1.7.2.1
   H2O + nitric oxide + ferricytochrome c <-> H(+) + nitrite + ferrocytochrome c  (intracellular)
   Genes: Nhal_1082

13. hydroxylamine:ferricytochrome-c oxidoreductase, EC 1.7.2.6
   H2O + 2 ferricytochrome c + hydroxylamine <-> 5 H(+) + nitrite + 2 ferrocytochrome c  (intracellular)
   Genes: Nhal_1085

14. nitrous-oxide:ferricytochrome-c oxidoreductase, EC 1.7.2.5
   H2O + 2 ferricytochrome c + dinitrogen oxide <-> 2 H(+) + 2 nitric oxide + 2 ferrocytochrome c  (intracellular)
   Genes: Nhal_1555 or Nhal_1556

15. nitric-oxide:oxidized azurin oxidoreductase, EC 1.7.2.1
   H2O + nitric oxide + an oxidized azurin <-> H(+) + nitrite + a reduced azurin  (intracellular)
   Genes: Nhal_1082

16. nitrite:acceptor oxidoreductase, EC 1.7.99.4
   nitrite + H2O + an oxidized electron acceptor <-> nitrate + AH2  (intracellular)
   Genes: MetaCyc_GHH2_2467_MONOMER

17. nitrous-oxide:NAD+ oxidoreductase, EC 1.7.1.14, 1.7.2.5, 1.7.99.7
   H2O + dinitrogen oxide + NAD(+) <-> H(+) + NADH(2-) + 2 nitric oxide  (intracellular)
   Genes: Nhal_1555 or Nhal_1556

18. nitrous-oxide:NADP+ oxidoreductase, EC 1.7.1.14, 1.7.2.5
   H2O + NADP(+) + dinitrogen oxide <-> H(+) + 2 nitric oxide + NADPH  (intracellular)
   Genes: Nhal_1555 or Nhal_1556 or MetaCyc_GHH2_1579_MONOMER

19. R09808, EC 1.7.1.14
   dinitrogen oxide + dinitrogen <-> hydrogen azide + nitric oxide  (intracellular)
   Genes: Nhal_1555 or Nhal_1556

20. ATP:carbamate phosphotransferase, EC 2.7.2.2, 6.3.4.16
   ATP + carbamate <-> carbamoyl phosphate(2-) + ADP  (intracellular)
   Genes: Nhal_1480

Subsystem: Nitrogen metabolism